Lactobacillus plantarum strain UBA4900 (Tjmoutinho/Lactobacillus): Amino sugar and nucleotide sugar metabolism
Organism: Lactiplantibacillus plantarum
15 reactions and 19 genes.
The model file names no subsystems; reactions are grouped by the subsystem or pathway that their identifiers have in BiGG, VMH, KEGG or MetaCyc, so a group may be only a fragment of its pathway.

1. N-Acetylneuraminate pyruvate-lyase (N-acetyl-D-mannosamine-forming) (rxn01322_c), EC 2.7.1.59, 4.1.3.3, 4.2.1.66
   Neu5Ac <-> Pyruvate + N-Acetyl-D-mannosamine  (cytosol)
   Genes: 1590_._592_._peg_._1123 or 1590_._592_._peg_._1123

2. ATP:N-acyl-D-mannosamine 6-phosphotransferase (rxn01951_c), EC 2.7.1.60
   ATP + N-Acetyl-D-mannosamine <-> ADP + H+ + N-Acetylmannosamine 6-phosphate  (cytosol)
   Genes: 1590_._592_._peg_._1124 or 1590_._592_._peg_._687

3. N-Acetyl-D-glucosamine 6-phosphate 2-epimerase (rxn01506_c), EC 5.1.3.9
   N-Acetyl-D-glucosamine 6-phosphate <-> N-Acetylmannosamine 6-phosphate  (cytosol)
   Genes: 1590_._592_._peg_._1122

4. CDP-3,6-dideoxy-D-glucose 2-epimerase (rxn02975_c), EC 5.1.3.10
   CDPparatose <-> CDPtyvelose  (cytosol)
   Genes: 1590_._592_._peg_._60 or 1590_._592_._peg_._61

5. N-Acetyl-D-glucosamine-6-phosphate amidohydrolase (rxn01484_c), EC 3.5.1.25
   H2O + N-Acetyl-D-glucosamine 6-phosphate <-> Acetate + D-Glucosamine phosphate  (cytosol)
   Genes: 1590_._592_._peg_._956

6. D-glucosamine-6-phosphate aminohydrolase (ketol isomerizing) (rxn00552_c), EC 3.5.99.6
   H2O + D-Glucosamine phosphate -> NH3 + D-fructose-6-phosphate  (cytosol)
   Genes: 1590_._592_._peg_._3087

7. D-Glucosamine 1-phosphate 1,6-phosphomutase (rxn01485_c), EC 5.4.2.10
   D-Glucosamine1-phosphate <-> D-Glucosamine phosphate  (cytosol)
   Genes: 1590_._592_._peg_._1823

8. UDP-N-acetylmuramate:NADP+ oxidoreductase (rxn02285_c), EC 1.1.1.158, 1.3.1.98
   NADP + UDP-MurNAc <-> NADPH + H+ + UDP-N-acetylglucosamine enolpyruvate  (cytosol)
   Genes: 1590_._592_._peg_._1829

9. Phosphoenolpyruvate:UDP-N-acetyl-D-glucosamine 1-carboxyvinyl-transferase (rxn00461_c), EC 2.5.1.7
   UDP-N-acetylglucosamine + Phosphoenolpyruvate <-> Phosphate + UDP-N-acetylglucosamine enolpyruvate  (cytosol)
   Genes: 1590_._592_._peg_._2078 or 1590_._592_._peg_._992

10. Acetyl-CoA:D-glucosamine-1-phosphate N-acetyltransferase (rxn03638_c), EC 2.3.1.157
   Acetyl-CoA + D-Glucosamine1-phosphate -> CoA + H+ + N-Acetyl-D-glucosamine1-phosphate  (cytosol)
   Genes: 1590_._592_._peg_._2595 and 1590_._592_._peg_._2595

11. UTP:N-acetyl-alpha-D-glucosamine-1-phosphate uridylyltransferase (rxn00293_c), EC 2.7.7.23
   UTP + N-Acetyl-D-glucosamine1-phosphate <-> PPi + UDP-N-acetylglucosamine  (cytosol)
   Genes: (1590_._592_._peg_._2595 and 1590_._592_._peg_._2595) or 1590_._592_._peg_._763

12. UDP-N-acetyl-D-glucosamine 2-epimerase (rxn00292_c), EC 3.2.1.183, 5.1.3.14
   H2O + UDP-N-acetylglucosamine -> UDP + N-Acetyl-D-mannosamine  (cytosol)
   Genes: 1590_._592_._peg_._60 or 1590_._592_._peg_._61

13. UDP-N-acetyl-D-glucosamine 4-epimerase (rxn00295_c), EC 5.1.3.2, 5.1.3.7
   UDP-N-acetylglucosamine <-> UDP-N-acetyl-D-galactosamine  (cytosol)
   Genes: 1590_._592_._peg_._100 or 1590_._592_._peg_._1344 or 1590_._592_._peg_._1345 or 1590_._592_._peg_._2772

14. UDP-N-acetyl-D-glucosamine 2-epimerase (rxn00297_c), EC 5.1.3.14
   UDP-N-acetylglucosamine <-> UDP-N-acetyl-D-mannosamine  (cytosol)
   Genes: 1590_._592_._peg_._60 or 1590_._592_._peg_._61

15. ATP:D-galacturonate 1-phosphotransferase (rxn01455_c), EC 2.7.1.44
   ATP + D-Galacturonate <-> ADP + H+ + D-Galacturonate 1-phosphate  (cytosol)
   Genes: 1590_._592_._peg_._781

Genes: 1590_._592_._peg_._1123, 1590_._592_._peg_._60, 1590_._592_._peg_._61, 1590_._592_._peg_._100, 1590_._592_._peg_._1344, 1590_._592_._peg_._1345, 1590_._592_._peg_._2772, 1590_._592_._peg_._956, 1590_._592_._peg_._1124, 1590_._592_._peg_._687, 1590_._592_._peg_._3087, 1590_._592_._peg_._1122, 1590_._592_._peg_._1829, 1590_._592_._peg_._2078, 1590_._592_._peg_._992, 1590_._592_._peg_._2595, 1590_._592_._peg_._781, 1590_._592_._peg_._1823, 1590_._592_._peg_._763